A KEGG organism pathway
Organism: Burkholderia pseudomallei TSV202 (Prokaryotes > Bacteria > Betaproteobacteria > Burkholderia)
The steps and any description are KEGG's general ones. This genome's genes are matched to them by orthology.

## Reactions
  UDP-glucose <=> UDP-glucuronate. UDP-glucose + H2O + 2 NAD+ <=> UDP-glucuronate + 2 NADH + 2 H+ (R00286, EC 1.1.1.22). Catalysed by UDPglucose 6-dehydrogenase: X994_3638, X994_5266.
  Xylitol <=> D-Xylulose. Xylitol + NAD+ <=> D-Xylulose + NADH + H+ (R01896, EC 1.1.1.9). Catalysed by D-xylulose reductase: X994_5901.
  D-Xylulose <=> D-Xylulose 5-phosphate. ATP + D-Xylulose <=> ADP + D-Xylulose 5-phosphate (R01639, EC 2.7.1.17). Catalysed by xylulokinase: X994_5057, xylB (X994_1897), X994_1918, xylB (X994_5898).
  D-Glucose 1-phosphate => UDP-glucose. UTP + D-Glucose 1-phosphate <=> Diphosphate + UDP-glucose (R00289, EC 2.7.7.9). Catalysed by UTP--glucose-1-phosphate uridylyltransferase: galU (X994_1160), galU (X994_3389), galU (X994_5427).
  D-Fructuronate <=> D-Mannonate. D-Mannonate + NAD+ <=> D-Fructuronate + NADH + H+ (R02454, EC 1.1.1.57). Catalysed by fructuronate reductase: X994_5642.
  D-Mannonate <=> 2-Dehydro-3-deoxy-D-gluconate. D-Mannonate <=> 2-Dehydro-3-deoxy-D-gluconate + H2O (R05606, EC 4.2.1.8). Catalysed by mannonate dehydratase: uxuA (X994_6534), X994_6536; mannonate dehydratase: X994_5640.
  D-Altronate => 2-Dehydro-3-deoxy-D-gluconate. D-Altronate <=> 2-Dehydro-3-deoxy-D-gluconate + H2O (R01540, EC 4.2.1.7). Catalysed by altronate dehydratase small subunit: X994_3780; altronate dehydratase large subunit: X994_3779.
  L-Gulonate <=> D-Fructuronate. L-Gulonate + NAD+ <=> D-Fructuronate + NADH + H+ (R10848, EC 1.1.1.380). Catalysed by L-gulonate 5-dehydrogenase: X994_5638.
  D-Xylose => D-Xylonolactone. D-Xylose + NAD+ <=> D-Xylonolactone + NADH + H+ (R01429, EC 1.1.1.175). Catalysed by D-xylose 1-dehydrogenase: X994_3187.
  2,5-Dioxopentanoate => 2-Oxoglutarate. 2,5-Dioxopentanoate + NADP+ + H2O <=> 2-Oxoglutarate + NADPH + H+ (R00264, EC 1.2.1.26). Catalysed by 2,5-dioxopentanoate dehydrogenase: X994_6517, X994_4287, X994_4657.
  4-Deoxy-L-threo-hex-4-enopyranuronate <=> 5-Dehydro-4-deoxy-D-glucuronate (R13196, EC 4.2.99.25). Catalysed by unsaturated pyranuronate lyase: X994_5293.
  2-Dehydro-3-deoxy-D-gluconate <=> (4S)-4,6-Dihydroxy-2,5-dioxohexanoate. 2-Dehydro-3-deoxy-D-gluconate + NAD+ <=> (4S)-4,6-Dihydroxy-2,5-dioxohexanoate + NADH + H+ (R01542, EC 1.1.1.127). Catalysed by 2-dehydro-3-deoxy-D-gluconate 5-dehydrogenase: kduD (X994_6497).
  D-Ribulose 5-phosphate <=> D-Xylulose 5-phosphate (R01529, EC 5.1.3.1). Catalysed by ribulose-phosphate 3-epimerase: rpe (X994_3095).
  D-Ribulose <=> D-Ribulose 5-phosphate. ATP + D-Ribulose <=> ADP + D-Ribulose 5-phosphate (R01526, EC 2.7.1.16). Catalysed by ribulokinase: X994_959.
  D-Ribulose 1-phosphate <=> Glycerone phosphate + Glycolaldehyde (R12696, EC 4.1.2.17). Catalysed by L-fuculose-phosphate aldolase: X994_1794.
  L-Ribulose <=> L-Ribulose 5-phosphate. ATP + L-Ribulose <=> ADP + L-Ribulose 5-phosphate (R02439, EC 2.7.1.16). Catalysed by ribulokinase: X994_959.
  D-Arabitol <=> D-Xylulose. D-Arabitol + NAD+ <=> D-Xylulose + NADH + H+ (R05604, EC 1.1.1.11). Catalysed by D-arabinitol 4-dehydrogenase: X994_1896.

The pathway described above: Pentose and glucuronate interconversions - Burkholderia pseudomallei TSV202
KEGG pathway but00040
Class: Metabolism > Carbohydrate metabolism
